AGORA2 Escherichia coli O104 H4 str 09 7901: Others
Organism: Escherichia coli O104 H4 str 09 7901
6 reactions and 8 genes.

1. Carnityl-CoA dehydratse (CRNCDH), EC 4.2.1.149
   L-Carnitinyl-CoA <=> crotonobetainyl-CoA + H2O  (cytosol)
   Genes: WP_000004397.1 or EUEG_RS22740

2. 2,3-dihydroxybenzoate adenylate synthase (DHBS), EC 2.7.7.58
   2,3-Dihydroxybenzoate + ATP + H+ => (2,3-Dihydroxybenzoyl)adenylate + Diphosphate  (cytosol)
   Genes: EUEG_RS20050

3. Protein arginine iminohydrolase (PARGIH)
   L-Arginyl-Protein + H2O + H+ <=> Ammonium + Protein L-citrulline  (cytosol)
   Genes: EUEG_RS20385

4. NADPH protein-disulfide oxidoreductase (PRODTHLOX)
   NADP+ + Protein dithiol <=> H+ + NADPH + Protein disulfide  (cytosol)
   Genes: EUEG_RS24175

5. triphosphoribosyl-dephospho-CoA synthase (TPRDPCOAS)
   ATP + Dephospho-CoA + H+ <=> Adenine + 2-(5-triphosphoribosyl)-3-dephospho-CoA  (cytosol)
   Genes: EUEG_RS09075 or WP_001295473.1

6. Peptide-methionine thioredoxin-disulfide S-oxidoreductase (TRDOXOX)
   H2O + Peptide-L-methionine + Oxidized thioredoxin <=> Peptide-L-methionine (R)-S-oxide + Reduced thioredoxin  (cytosol)
   Genes: EUEG_RS13115